C5-Branched dibasic acid metabolism in Lactobacillus casei (strain LC2W)
Subsystem of Path2Models BMID000000142054, a genome-scale metabolic model of Lactobacillus casei (strain LC2W). It holds 2 reactions and 2 genes.
The model assigns no subsystems; reactions are grouped by the KEGG pathway of their KEGG reaction, so a group may be only a fragment of its pathway. Arrows are two-way because the pipeline did not curate directions.

1. pyruvate:pyruvate acetaldehydetransferase (decarboxylating), EC 2.2.1.6, 4.1.3.18
   H(+) + 2 pyruvate <=> CO(2) + 2-acetyllactate  (intracellular)
   Genes: LC2W_2016

2. 2-Acetolactate carboxy-lyase, EC 4.1.1.5
   H(+) + 2-acetyllactate <=> CO(2) + (R)-acetoin  (intracellular)
   Genes: LC2W_2014

Genes: LC2W_2016, LC2W_2014